Sulfur metabolism in Parabacteroides goldsteinii (metagenomic species pangenome msp_0028)
Subsystem of Gut microbiome atlas model msp_0028, a genome-scale metabolic model of Parabacteroides goldsteinii (metagenomic species pangenome msp_0028). It holds 5 reactions.
The model file names no subsystems; reactions are grouped by the subsystem or pathway that their identifiers have in BiGG, VMH, KEGG or MetaCyc, so a group may be only a fragment of its pathway.

1. 3'-Phospho-5'-adenylyl sulfate 3'(2')-phosphohydrolase, EC 3.1.3.7
   H2O + 3-phosphoadenylylsulfate → Phosphate + H+ + APS  (cytosol)

2. Sulfur:oxygen oxidoreductase, EC 1.13.11.18
   H2O + O2 + S → H+ + Sulfite  (cytosol)

3. hydrogen-sulfide:NADP+ oxidoreductase, EC 1.8.1.2, 1.8.2.2
   3 NADPH + 4 H+ + Sulfite → 3 H2O + 3 NADP + H2S  (cytosol)

4. thiosulfate:6-decylubiquinone oxidoreductase, EC 1.8.5.2
   2 H+ + 2 H2S2O3 + Decylubiquinone ⇌ Tetrathionate + Decylubiquinol  (cytosol)

5. adenosine 3',5'-bisphosphate,sulfite:oxidized-thioredoxin oxidoreductase, EC 1.8.4.8
   3-phosphoadenylylsulfate + trdrd → Adenosine 3-5-bisphosphate + Sulfite + trdox  (cytosol)